sone (cdanielmachado/carveme): Glycine and Serine Metabolism
Organism: Shewanella oneidensis MR-1
8 reactions and 10 genes.
The model file names no subsystems; reactions are grouped by the subsystem or pathway that their identifiers have in BiGG, VMH, KEGG or MetaCyc, so a group may be only a fragment of its pathway.

reaction | equation | compartment | EC | gene rule | PMID
GLYCK2: Glycerate kinase | ATP + (R)-Glycerate → D-Glycerate 2-phosphate + ADP + H+ | cytosol | 2.7.1.31 | SO1770 | -
PGCD: Phosphoglycerate dehydrogenase | 3-Phospho-D-glycerate + NAD+ → 3-Phosphohydroxypyruvate + H+ + NADH | cytosol | 1.1.1.95 | SO0862 | -
PSERT: Phosphoserine transaminase | 3-Phosphohydroxypyruvate + L-Glutamate → 2-Oxoglutarate + O-Phospho-L-serine | cytosol | 2.6.1.52 | SO2410 | -
PSP_L: Phosphoserine phosphatase (L-serine) | H2O + O-Phospho-L-serine → Phosphate + L-Serine | cytosol | 3.1.3.3 | SO0177 or SO1223 | -
GHMT2r: Glycine hydroxymethyltransferase, reversible | L-Serine + 5,6,7,8-Tetrahydrofolate ⇌ Glycine + H2O + 5,10-Methylenetetrahydrofolate | cytosol | 2.1.2.1 | SO3471 | -
GLYAT: Glycine C-acetyltransferase | Acetyl-CoA + Glycine ⇌ L-2-Amino-3-oxobutanoate + CoA | cytosol | 2.3.1.37 | SO4674 | -
SERD_L: L-serine deaminase | L-Serine → Ammonium + Pyruvate | cytosol | 4.3.1.19 | SO2248 or SO4344 | -
THRD: L-threonine dehydrogenase | NAD+ + L-Threonine → L-2-Amino-3-oxobutanoate + H+ + NADH | cytosol | 1.1.1.103 | SO4673 | -

Genes: SO3471, SO4674, SO1770, SO0862, SO2410, SO0177, SO1223, SO2248, SO4344, SO4673